# Arginine and proline metabolism - Burkholderia multivorans ATCC 17616 (JGI)
KEGG pathway bmu00330
Organism: Burkholderia multivorans ATCC 17616 (JGI) (Prokaryotes > Bacteria > Betaproteobacteria > Burkholderia)
Genes are placed on KEGG's reference pathway by orthology. The organism may not use every step.
Class: Metabolism > Amino acid metabolism

Arginine succinyltransferase pathway, arginine => glutamate (module M00879, complete in this genome)
1. L-Arginine => N2-Succinyl-L-arginine. Succinyl-CoA + L-Arginine <=> CoA + N2-Succinyl-L-arginine (R00832, EC 2.3.1.109). Catalysed by arginine N-succinyltransferase: Bmul_2122, Bmul_2123.
2. N2-Succinyl-L-arginine => N2-Succinyl-L-ornithine. N2-Succinyl-L-arginine + 2 H2O <=> N2-Succinyl-L-ornithine + CO2 + 2 Ammonia (R04189, EC 3.5.3.23). Catalysed by succinylarginine dihydrolase: Bmul_2120.
3. N2-Succinyl-L-ornithine => N-Succinyl-L-glutamate 5-semialdehyde. N2-Succinyl-L-ornithine + 2-Oxoglutarate <=> N-Succinyl-L-glutamate 5-semialdehyde + L-Glutamate (R04217, EC 2.6.1.81). Catalysed by succinylornithine aminotransferase: Bmul_2124.
4. N-Succinyl-L-glutamate 5-semialdehyde => N-Succinyl-L-glutamate. N-Succinyl-L-glutamate 5-semialdehyde + NAD+ + H2O <=> N-Succinyl-L-glutamate + NADH + H+ (R05049, EC 1.2.1.71). Catalysed by succinylglutamic semialdehyde dehydrogenase: Bmul_2121.
5. N-Succinyl-L-glutamate => L-Glutamate. N-Succinyl-L-glutamate + H2O <=> L-Glutamate + Succinate (R00411, EC 3.5.1.96). Catalysed by succinylglutamate desuccinylase: Bmul_2119.

Proline biosynthesis, glutamate => proline (module M00015, complete in this genome)
1. L-Glutamate => L-Glutamyl 5-phosphate. ATP + L-Glutamate <=> ADP + L-Glutamyl 5-phosphate (R00239, EC 2.7.2.11). Catalysed by glutamate 5-kinase: Bmul_2799.
2. L-Glutamyl 5-phosphate => L-Glutamate 5-semialdehyde. L-Glutamate 5-semialdehyde + Orthophosphate + NADP+ <=> L-Glutamyl 5-phosphate + NADPH + H+ (R03313, EC 1.2.1.41). Catalysed by glutamate-5-semialdehyde dehydrogenase: Bmul_2729.
3. L-Glutamate 5-semialdehyde <=> (S)-1-Pyrroline-5-carboxylate. L-Glutamate 5-semialdehyde <=> (S)-1-Pyrroline-5-carboxylate + H2O (R03314). Non-enzymatic.
4. (S)-1-Pyrroline-5-carboxylate <=> L-Proline. L-Proline + NADP+ <=> (S)-1-Pyrroline-5-carboxylate + NADPH + H+ (R01251, EC 1.5.1.2). Catalysed by pyrroline-5-carboxylate reductase: Bmul_2656.

Proline degradation, proline => glutamate (module M00970, complete in this genome)
1. L-Proline => (S)-1-Pyrroline-5-carboxylate. L-Proline + Quinone <=> (S)-1-Pyrroline-5-carboxylate + Hydroquinone (R01253, EC 1.5.5.2). Catalysed by RHH-type transcriptional regulator, proline utilization regulon repressor / proline dehydrogenase / delta 1-pyrroline-5-carboxylate dehydrogenase: Bmul_0114.
2. (S)-1-Pyrroline-5-carboxylate <=> L-Glutamate 5-semialdehyde. L-Glutamate 5-semialdehyde <=> (S)-1-Pyrroline-5-carboxylate + H2O (R03314). Non-enzymatic.
3. L-Glutamate 5-semialdehyde => L-Glutamate. L-Glutamate 5-semialdehyde + NADP+ + H2O <=> L-Glutamate + NADPH + H+ (R13148, EC 1.2.1.88). Catalysed by RHH-type transcriptional regulator, proline utilization regulon repressor / proline dehydrogenase / delta 1-pyrroline-5-carboxylate dehydrogenase: Bmul_0114.

GABA biosynthesis, prokaryotes, putrescine => GABA (module M00136, partly present)
1. Putrescine => gamma-L-Glutamylputrescine. Reaction R07414. No gene is listed for this step.
2. gamma-L-Glutamylputrescine => gamma-Glutamyl-gamma-aminobutyraldehyde. gamma-L-Glutamylputrescine + H2O + Oxygen <=> gamma-Glutamyl-gamma-aminobutyraldehyde + Ammonia + Hydrogen peroxide (R07415, EC 1.4.3.-). Catalysed by gamma-glutamylputrescine oxidase: Bmul_2996, Bmul_3449, Bmul_2718, Bmul_3719.
3. gamma-Glutamyl-gamma-aminobutyraldehyde => 4-(L-gamma-Glutamylamino)butanoate. gamma-Glutamyl-gamma-aminobutyraldehyde + NAD+ + H2O <=> 4-(L-gamma-Glutamylamino)butanoate + NADH + H+ (R07417, EC 1.2.1.99). Catalysed by 4-(gamma-glutamylamino)butanal dehydrogenase: Bmul_2984. Alternatively: gamma-Glutamyl-gamma-aminobutyraldehyde + NADP+ + H2O <=> 4-(L-gamma-Glutamylamino)butanoate + NADPH + H+ (R07418, EC 1.2.1.99). Catalysed by 4-(gamma-glutamylamino)butanal dehydrogenase: Bmul_2984.
4. 4-(L-gamma-Glutamylamino)butanoate => 4-Aminobutanoate. Reaction R07419. No gene is listed for this step.

Polyamine biosynthesis, arginine => agmatine => putrescine => spermidine (module M00133, partly present)
1. L-Arginine => Agmatine. L-Arginine <=> Agmatine + CO2 (R00566, EC 4.1.1.19). Catalysed by arginine decarboxylase: Bmul_0862, Bmul_3701.
2. Agmatine => Putrescine. Reaction R01157. No gene is listed for this step.
3. New starting compound: S-Adenosyl-L-methionine => S-Adenosylmethioninamine. Reaction R00178. No gene is listed for this step.
4. S-Adenosylmethioninamine + Putrescine => Spermidine. S-Adenosylmethioninamine + Putrescine <=> 5'-Methylthioadenosine + Spermidine (R01920, EC 2.5.1.16). Catalysed by spermidine synthase: Bmul_2749.

Further reactions
  N4-Acetylaminobutanal => 4-Acetamidobutanoate. N4-Acetylaminobutanal + NAD+ + H2O <=> 4-Acetamidobutanoate + NADH + H+ (R05050, EC 1.2.1.3). Catalysed by aldehyde dehydrogenase (NAD+): Bmul_0874, Bmul_6014, Bmul_6072, Bmul_4984, Bmul_1505.
  (S)-1-Pyrroline-5-carboxylate <=> L-Proline. L-Proline + NAD+ <=> (S)-1-Pyrroline-5-carboxylate + NADH + H+ (R01248, EC 1.5.1.2). Catalysed by pyrroline-5-carboxylate reductase: Bmul_2656.
  4-Guanidinobutanamide => 4-Guanidinobutanoate. 4-Guanidinobutanamide + H2O <=> 4-Guanidinobutanoate + Ammonia (R03180, EC 3.5.1.4). Catalysed by amidase: Bmul_4003, Bmul_0183, Bmul_5086.
  4-Guanidinobutanoate <=> 4-Aminobutanoate. 4-Guanidinobutanoate + H2O <=> 4-Aminobutanoate + Urea (R01990, EC 3.5.3.7). Catalysed by guanidinobutyrase: Bmul_3436, Bmul_5199.
  Octopine => L-Arginine. Octopine + H2O + Acceptor <=> L-Arginine + Pyruvate + Reduced acceptor (R12707). Catalysed by octopine oxidase subunit A: Bmul_5996, Bmul_6005; octopine oxidase subunit B: Bmul_5994, Bmul_6003.
  4-Aminobutyraldehyde => 4-Aminobutanoate. 4-Aminobutyraldehyde + NADP+ + H2O <=> 4-Aminobutanoate + NADPH + H+ (R01986, EC 1.2.1.3). Catalysed by aldehyde dehydrogenase (NAD+): Bmul_0874, Bmul_6014, Bmul_6072, Bmul_4984, Bmul_1505.
  4-Aminobutyraldehyde => 4-Aminobutanoate. 4-Aminobutyraldehyde + NAD+ + H2O <=> 4-Aminobutanoate + NADH + H+ (R02549, EC 1.2.1.3). Catalysed by aldehyde dehydrogenase (NAD+): Bmul_0874, Bmul_6014, Bmul_6072, Bmul_4984, Bmul_1505.
  Putrescine => N-Acetylputrescine. Acetyl-CoA + Putrescine <=> CoA + N-Acetylputrescine (R01154, EC 2.3.1.57). Catalysed by diamine N-acetyltransferase: Bmul_3149.
  Putrescine => 4-Aminobutyraldehyde. Putrescine + Pyruvate <=> 4-Aminobutyraldehyde + L-Alanine (R08714, EC 2.6.1.113). Catalysed by putrescine---pyruvate transaminase: Bmul_2989, Bmul_1108, Bmul_3821.
  Creatinine => N-Methylhydantoin. Creatinine + H2O <=> N-Methylhydantoin + Ammonia (R02922, EC 3.5.4.21). Catalysed by cytosine/creatinine deaminase: Bmul_4281.
  L-Glutamate 5-semialdehyde => L-Glutamate. L-Glutamate 5-semialdehyde + NAD+ + H2O <=> L-Glutamate + NADH + H+ (R00245, EC 1.2.1.88). Catalysed by RHH-type transcriptional regulator, proline utilization regulon repressor / proline dehydrogenase / delta 1-pyrroline-5-carboxylate dehydrogenase: Bmul_0114.
  (S)-1-Pyrroline-5-carboxylate => L-Glutamate. (S)-1-Pyrroline-5-carboxylate + NAD+ + 2 H2O <=> L-Glutamate + NADH + H+ (R00707, EC 1.2.1.88). Catalysed by RHH-type transcriptional regulator, proline utilization regulon repressor / proline dehydrogenase / delta 1-pyrroline-5-carboxylate dehydrogenase: Bmul_0114.
  L-1-Pyrroline-3-hydroxy-5-carboxylate => Hydroxyproline. Hydroxyproline + NAD+ <=> L-1-Pyrroline-3-hydroxy-5-carboxylate + NADH + H+ (R03291, EC 1.5.1.2). Catalysed by pyrroline-5-carboxylate reductase: Bmul_2656.
  L-1-Pyrroline-3-hydroxy-5-carboxylate => Hydroxyproline. Hydroxyproline + NADP+ <=> L-1-Pyrroline-3-hydroxy-5-carboxylate + NADPH + H+ (R03293, EC 1.5.1.2). Catalysed by pyrroline-5-carboxylate reductase: Bmul_2656.
  L-4-Hydroxyglutamate semialdehyde => L-erythro-4-Hydroxyglutamate. L-erythro-4-Hydroxyglutamate + NADH + H+ <=> L-4-Hydroxyglutamate semialdehyde + NAD+ + H2O (R05051, EC 1.2.1.88). Catalysed by RHH-type transcriptional regulator, proline utilization regulon repressor / proline dehydrogenase / delta 1-pyrroline-5-carboxylate dehydrogenase: Bmul_0114.
  L-erythro-4-Hydroxyglutamate => (4R)-4-Hydroxy-2-oxoglutarate. D-Aspartate + (4R)-4-Hydroxy-2-oxoglutarate <=> Oxaloacetate + L-erythro-4-Hydroxyglutamate (R05053, EC 2.6.1.21). Catalysed by D-alanine transaminase: Bmul_0412.
  L-1-Pyrroline-3-hydroxy-5-carboxylate => L-erythro-4-Hydroxyglutamate. L-1-Pyrroline-3-hydroxy-5-carboxylate + NAD+ + 2 H2O <=> L-erythro-4-Hydroxyglutamate + NADH + H+ (R04444, EC 1.2.1.88). Catalysed by RHH-type transcriptional regulator, proline utilization regulon repressor / proline dehydrogenase / delta 1-pyrroline-5-carboxylate dehydrogenase: Bmul_0114.
  L-1-Pyrroline-3-hydroxy-5-carboxylate => L-erythro-4-Hydroxyglutamate. L-1-Pyrroline-3-hydroxy-5-carboxylate + NADP+ + 2 H2O <=> L-erythro-4-Hydroxyglutamate + NADPH + H+ (R04445, EC 1.2.1.88). Catalysed by RHH-type transcriptional regulator, proline utilization regulon repressor / proline dehydrogenase / delta 1-pyrroline-5-carboxylate dehydrogenase: Bmul_0114.
  L-Proline <=> D-Proline (R01255, EC 5.1.1.4). Catalysed by proline racemase: Bmul_4260.
  1-Pyrroline-2-carboxylate => L-Proline. L-Proline + NAD+ <=> 1-Pyrroline-2-carboxylate + NADH + H+ (R01246, EC 1.5.1.1). Catalysed by 1-piperideine-2-carboxylate/1-pyrroline-2-carboxylate reductase [NAD(P)H]: Bmul_4263.
  1-Pyrroline-2-carboxylate => L-Proline. L-Proline + NADP+ <=> 1-Pyrroline-2-carboxylate + NADPH + H+ (R01249, EC 1.5.1.1). Catalysed by 1-piperideine-2-carboxylate/1-pyrroline-2-carboxylate reductase [NAD(P)H]: Bmul_4263.
  Peptide => L-Proline. Peptide + H2O <=> L-Proline + Peptide (R00135, EC 3.4.11.5). Catalysed by proline iminopeptidase: Bmul_4474, Bmul_5970.

Compounds on the reference map, across all species
Peptide; S-Adenosyl-L-methionine; Pyruvate; L-Glutamate; Glyoxylate; L-Arginine; L-Ornithine; Urea; Putrescine; L-Proline; Agmatine; Sarcosine; p-Coumaroyl-CoA; Creatine; Spermidine; 4-Aminobutanoate; Feruloyl-CoA; 5-Aminopentanoate; N-Carbamoylputrescine; L-Aspartate 4-semialdehyde; Nitric oxide; 4-Aminobutyraldehyde; Guanidinoacetate; Spermine; D-Proline; Creatinine; Homocarnosine; 1,3-Diaminopropane; 4-Guanidinobutanoate; N-Carbamoylsarcosine; 5-Amino-2-oxopentanoic acid; S-Adenosylmethioninamine; Hydroxyproline; L-Glutamate 5-semialdehyde; N-Acetyl-L-glutamate 5-semialdehyde; Nopaline; Phosphocreatine; N-Methylhydantoin; 4-Guanidinobutanal; N-Acetylputrescine; 4-Acetamidobutanoate; 4-Guanidinobutanamide; Phosphoguanidinoacetate; L-Glutamyl 5-phosphate; N2-Succinyl-L-arginine; Norspermidine; N2-Succinyl-L-ornithine; 1-Pyrroline-2-carboxylate; 5-Guanidino-2-oxopentanoate; (S)-1-Pyrroline-5-carboxylate; Octopine; L-1-Pyrroline-3-hydroxy-5-carboxylate; trans-3-Hydroxy-L-proline; N-Succinyl-L-glutamate; N-Succinyl-L-glutamate 5-semialdehyde; N(omega)-Hydroxyarginine; N4-Acetylaminobutanal; L-4-Hydroxyglutamate semialdehyde; L-Arginine phosphate; (4R)-4-Hydroxy-2-oxoglutarate; L-erythro-4-Hydroxyglutamate; Feruloylputrescine; gamma-L-Glutamylputrescine; gamma-Glutamyl-gamma-aminobutyraldehyde; 4-(L-gamma-Glutamylamino)butanoate; Carboxyspermidine; Carboxynorspermidine; p-Coumaroylputrescine; cis-3-Hydroxy-L-proline

Modules complete in this genome
  Proline biosynthesis, glutamate => proline (M00015)
  Arginine succinyltransferase pathway, arginine => glutamate (M00879)
  Proline degradation, proline => glutamate (M00970)

Related pathways
  Citrate cycle (TCA cycle); Arginine biosynthesis; Alanine, aspartate and glutamate metabolism; Glycine, serine and threonine metabolism; Cysteine and methionine metabolism; Lysine degradation; beta-Alanine metabolism; D-Amino acid metabolism; Glutathione metabolism; Glyoxylate and dicarboxylate metabolism; Butanoate metabolism; Pantothenate and CoA biosynthesis
